Other glycan degradation - Xanthomonas citri subsp. citri Aw12879
KEGG pathway xci00511
Organism: Xanthomonas citri subsp. citri Aw12879 (Prokaryotes > Bacteria > other Gammaproteobacteria > Xanthomonas)
Genes are placed on KEGG's reference pathway by orthology. The organism may not use every step.
Class: Metabolism > Glycan biosynthesis and metabolism

Genes:
lacZ (XCAW_00047): Beta-galactosidase [K01190; EC 3.2.1.23]
lacZ (XCAW_03040): Beta-galactosidase [K01190; EC 3.2.1.23]
lacZ (XCAW_03874): Beta-galactosidase [K01190; EC 3.2.1.23]
chb (XCAW_03361): N-acetyl-beta-hexosaminidase [K12373; EC 3.2.1.52]
lacZ (XCAW_03362): Beta-galactosidase [K01192; EC 3.2.1.25]
XCAW_03042: Alpha-L-fucosidase [K01206; EC 3.2.1.51]
fucA1 (XCAW_03359): Alpha-L-fucosidase [K01206; EC 3.2.1.51]
XCAW_02292: Hypothetical Protein [K15923; EC 3.2.1.51]
aspG (XCAW_03378): Asparaginase [K01444; EC 3.5.1.26]
XCAW_01277: O-Glycosyl hydrolase [K01201; EC 3.2.1.45]
